SRR9219822.asm1 (Gibbons-Lab/2021_microbiome_course_data): ATP-driven transport
Organism: an organism or community that the file does not name
13 reactions and 17 genes.
The model file names no subsystems; reactions are grouped by the subsystem or pathway that their identifiers have in BiGG, VMH, KEGG or MetaCyc, so a group may be only a fragment of its pathway.

reaction | equation | compartment | EC | gene rule | PMID
ARGabc: L-arginine transport via ABC system | L-Arginine [extracellular space] + ATP [cytosol] + H2O [cytosol] -> ADP [cytosol] + L-Arginine [cytosol] + H+ [cytosol] + Phosphate [cytosol] | several | 3.6.3.21 | k141_228_119 or k141_247_97 or k141_247_98 or k141_308_73 or (k141_308_72 and k141_308_73) or (k141_247_98 and k141_308_71 and k141_308_73) | -
ASNabc: L-asparagine transport via ABC system | L-Asparagine [extracellular space] + ATP [cytosol] + H2O [cytosol] -> ADP [cytosol] + L-Asparagine [cytosol] + H+ [cytosol] + Phosphate [cytosol] | several | - | k141_228_119 or k141_247_97 or k141_247_98 or k141_308_73 | -
GLYabc: Glycine transport via ABC system | ATP [cytosol] + Glycine [extracellular space] + H2O [cytosol] -> ADP [cytosol] + Glycine [cytosol] + H+ [cytosol] + Phosphate [cytosol] | several | - | k141_228_119 or k141_247_97 or k141_247_98 or k141_308_73 | -
LYSabc: L-lysine transport via ABC system | ATP [cytosol] + H2O [cytosol] + L-Lysine [extracellular space] -> ADP [cytosol] + H+ [cytosol] + L-Lysine [cytosol] + Phosphate [cytosol] | several | 3.6.3.21 | k141_228_119 or k141_247_97 or k141_247_98 or k141_308_73 | -
NAabc | ATP [cytosol] + H2O [cytosol] + Sodium [extracellular space] -> ADP [cytosol] + H+ [cytosol] + Sodium [cytosol] + Phosphate [cytosol] | several | - | k141_308_87 | -
NO3abc | ATP [cytosol] + H2O [cytosol] + Nitrate [extracellular space] -> ADP [cytosol] + H+ [cytosol] + Nitrate [cytosol] + Phosphate [cytosol] | several | - | k141_228_119 or k141_274_21 | -
PHEabc | ATP [cytosol] + H2O [cytosol] + L-Phenylalanine [extracellular space] -> ADP [cytosol] + H+ [cytosol] + L-Phenylalanine [cytosol] + Phosphate [cytosol] | several | - | k141_228_119 or k141_247_97 or k141_247_98 or k141_308_73 | -
PPATabc | ATP [cytosol] + H2O [cytosol] + Phosphonate [extracellular space] -> ADP [cytosol] + H+ [cytosol] + Phosphate [cytosol] + Phosphonate [cytosol] | several | - | k141_38_103 or k141_38_104 | -
RAFFabc: Raffinose transport via ABC system (import) | ATP [cytosol] + H2O [cytosol] + Raffinose [extracellular space] -> ADP [cytosol] + H+ [cytosol] + Phosphate [cytosol] + Raffinose [cytosol] | several | - | k141_248_10 and k141_248_8 and k141_248_9 | -
SERabc: L-serine transport via ABC system | ATP [cytosol] + H2O [cytosol] + L-Serine [extracellular space] -> ADP [cytosol] + H+ [cytosol] + Phosphate [cytosol] + L-Serine [cytosol] | several | - | k141_228_119 or k141_247_97 or k141_247_98 or k141_308_73 | -
THRabc: L-threonine transport via ABC system | ATP [cytosol] + H2O [cytosol] + L-Threonine [extracellular space] -> ADP [cytosol] + H+ [cytosol] + Phosphate [cytosol] + L-Threonine [cytosol] | several | - | k141_228_119 or k141_247_97 or k141_247_98 or k141_308_73 or (k141_202_113 and k141_202_114 and k141_202_115 and k141_202_116) | -
TRPabc | ATP [cytosol] + H2O [cytosol] + L-Tryptophan [extracellular space] -> ADP [cytosol] + H+ [cytosol] + Phosphate [cytosol] + L-Tryptophan [cytosol] | several | - | k141_228_119 or k141_247_97 or k141_247_98 or k141_308_73 | -
TYRabc | ATP [cytosol] + H2O [cytosol] + L-Tyrosine [extracellular space] -> ADP [cytosol] + H+ [cytosol] + Phosphate [cytosol] + L-Tyrosine [cytosol] | several | - | k141_228_119 or k141_247_97 or k141_247_98 or k141_308_73 | -

Genes: k141_228_119, k141_247_97, k141_247_98, k141_308_73, k141_308_72, k141_308_71, k141_308_87, k141_274_21, k141_38_103, k141_38_104, k141_248_10, k141_248_8, k141_248_9, k141_202_113, k141_202_114, k141_202_115, k141_202_116